A KEGG organism pathway
Organism: Fontisphaera persica (Prokaryotes > Bacteria > Verrucomicrobiota > Fontisphaera)
The steps and any description are KEGG's general ones. This genome's genes are matched to them by orthology.

## Reaction sequence 1
(1) Pyruvate => (S)-2-Acetolactate. (S)-2-Acetolactate + CO2 <=> 2 Pyruvate (R00226, EC 2.2.1.6). Catalysed by acetolactate synthase I/II/III large subunit: NXS98_05775; acetolactate synthase I/III small subunit: ilvN (NXS98_03345).
(2) (S)-2-Acetolactate <=> 3-Hydroxy-3-methyl-2-oxobutanoic acid (R05071, EC 1.1.1.86). Catalysed by ketol-acid reductoisomerase: ilvC (NXS98_04775).
(3) 3-Hydroxy-3-methyl-2-oxobutanoic acid => (R)-2,3-Dihydroxy-3-methylbutanoate. (R)-2,3-Dihydroxy-3-methylbutanoate + NADP+ <=> 3-Hydroxy-3-methyl-2-oxobutanoic acid + NADPH + H+ (R04440, EC 1.1.1.86). Catalysed by ketol-acid reductoisomerase: ilvC.
Alternative to steps 2-3: (S)-2-Acetolactate => (R)-2,3-Dihydroxy-3-methylbutanoate. (R)-2,3-Dihydroxy-3-methylbutanoate + NADP+ <=> (S)-2-Acetolactate + NADPH + H+ (R04439, EC 1.1.1.86). Catalysed by ketol-acid reductoisomerase: ilvC.
(4) (R)-2,3-Dihydroxy-3-methylbutanoate => 3-Methyl-2-oxobutanoic acid. (R)-2,3-Dihydroxy-3-methylbutanoate <=> 3-Methyl-2-oxobutanoic acid + H2O (R04441, EC 4.2.1.9). Catalysed by dihydroxy-acid dehydratase: NXS98_07065.
(5) 3-Methyl-2-oxobutanoic acid <=> L-Valine. L-Valine + 2-Oxoglutarate <=> 3-Methyl-2-oxobutanoic acid + L-Glutamate (R01214, EC 2.6.1.42). Catalysed by branched-chain amino acid aminotransferase: NXS98_02590, ilvE (NXS98_04170).
(6) New starting compound: 2-Oxobutanoate => (S)-2-Aceto-2-hydroxybutanoate. Pyruvate + 2-Oxobutanoate <=> (S)-2-Aceto-2-hydroxybutanoate + CO2 (R08648, EC 2.2.1.6). Catalysed by acetolactate synthase I/II/III large subunit: NXS98_05775; acetolactate synthase I/III small subunit: ilvN.
(7) (S)-2-Aceto-2-hydroxybutanoate <=> (R)-3-Hydroxy-3-methyl-2-oxopentanoate (R05069, EC 1.1.1.86). Catalysed by ketol-acid reductoisomerase: ilvC.
(8) (R)-3-Hydroxy-3-methyl-2-oxopentanoate => (R)-2,3-Dihydroxy-3-methylpentanoate. (R)-2,3-Dihydroxy-3-methylpentanoate + NADP+ <=> (R)-3-Hydroxy-3-methyl-2-oxopentanoate + NADPH + H+ (R05068, EC 1.1.1.86). Catalysed by ketol-acid reductoisomerase: ilvC.
(9) (R)-2,3-Dihydroxy-3-methylpentanoate => (S)-3-Methyl-2-oxopentanoic acid. (R)-2,3-Dihydroxy-3-methylpentanoate <=> (S)-3-Methyl-2-oxopentanoic acid + H2O (R05070, EC 4.2.1.9). Catalysed by dihydroxy-acid dehydratase: NXS98_07065.
(10) (S)-3-Methyl-2-oxopentanoic acid <=> L-Isoleucine. L-Isoleucine + 2-Oxoglutarate <=> (S)-3-Methyl-2-oxopentanoic acid + L-Glutamate (R02199, EC 2.6.1.42). Catalysed by branched-chain amino acid aminotransferase: NXS98_02590, ilvE.

## Reaction sequence 2
(1) Oxaloacetate + Acetyl-CoA => Citrate. Citrate + CoA <=> Acetyl-CoA + H2O + Oxaloacetate (R00351, EC 2.3.3.1). Catalysed by citrate synthase: NXS98_05310.
(2) Citrate => Isocitrate. Citrate <=> cis-Aconitate + H2O (R01325, EC 4.2.1.3). Catalysed by aconitate hydratase A / 2-methylisocitrate dehydratase: acnA (NXS98_11070). Then: Isocitrate <=> cis-Aconitate + H2O (R01900, EC 4.2.1.3). Catalysed by aconitate hydratase A / 2-methylisocitrate dehydratase: acnA. Alternatively: Citrate <=> Isocitrate (R01324, EC 4.2.1.3). Catalysed by aconitate hydratase A / 2-methylisocitrate dehydratase: acnA.
(3) Isocitrate => 2-Oxoglutarate. Isocitrate + NADP+ <=> Oxalosuccinate + NADPH + H+ (R01899, EC 1.1.1.42). Catalysed by isocitrate dehydrogenase: icd (NXS98_06525). Then: Oxalosuccinate <=> 2-Oxoglutarate + CO2 (R00268, EC 1.1.1.42). Catalysed by isocitrate dehydrogenase: icd. Alternatively: Isocitrate + NADP+ <=> 2-Oxoglutarate + CO2 + NADPH + H+ (R00267, EC 1.1.1.42). Catalysed by isocitrate dehydrogenase: icd.

## Reaction sequence 3
(1) L-Glutamate => N-Acetyl-L-glutamate. Acetyl-CoA + L-Glutamate <=> CoA + N-Acetyl-L-glutamate (R00259, EC 2.3.1.1). Catalysed by glutamate N-acetyltransferase / amino-acid N-acetyltransferase: argJ (NXS98_14385); amino-acid N-acetyltransferase: argA (NXS98_06750).
(2) N-Acetyl-L-glutamate => N-Acetyl-L-glutamate 5-phosphate. ATP + N-Acetyl-L-glutamate <=> ADP + N-Acetyl-L-glutamate 5-phosphate (R02649, EC 2.7.2.8). Catalysed by acetylglutamate kinase: argB (NXS98_14390).
(3) N-Acetyl-L-glutamate 5-phosphate => N-Acetyl-L-glutamate 5-semialdehyde. N-Acetyl-L-glutamate 5-semialdehyde + Orthophosphate + NADP+ <=> N-Acetyl-L-glutamate 5-phosphate + NADPH + H+ (R03443, EC 1.2.1.38). Catalysed by N-acetyl-gamma-glutamyl-phosphate reductase: argC (NXS98_08495).
(4) N-Acetyl-L-glutamate 5-semialdehyde => N-Acetylornithine. N-Acetylornithine + 2-Oxoglutarate <=> N-Acetyl-L-glutamate 5-semialdehyde + L-Glutamate (R02283, EC 2.6.1.11). Catalysed by acetylornithine/N-succinyldiaminopimelate aminotransferase: NXS98_02430.
(5) N-Acetylornithine => L-Ornithine. N-Acetylornithine + H2O <=> Acetate + L-Ornithine (R00669, EC 3.5.1.16). Catalysed by acetylornithine deacetylase: NXS98_10355. Alternatively: N-Acetylornithine + L-Glutamate <=> L-Ornithine + N-Acetyl-L-glutamate (R02282, EC 2.3.1.35). Catalysed by glutamate N-acetyltransferase / amino-acid N-acetyltransferase: argJ.

## Reaction sequence 4
(1) 3-Methyl-2-oxobutanoic acid + Acetyl-CoA => alpha-Isopropylmalate. alpha-Isopropylmalate + CoA <=> Acetyl-CoA + 3-Methyl-2-oxobutanoic acid + H2O (R01213, EC 2.3.3.13). Catalysed by 2-isopropylmalate synthase: cimA (NXS98_04935), NXS98_08140.
(2) alpha-Isopropylmalate => (2R,3S)-3-Isopropylmalate. alpha-Isopropylmalate <=> 2-Isopropylmaleate + H2O (R03968, EC 4.2.1.33). Catalysed by 3-isopropylmalate/(R)-2-methylmalate dehydratase large subunit: NXS98_00345; 3-isopropylmalate/(R)-2-methylmalate dehydratase small subunit: NXS98_08510. Then: (2R,3S)-3-Isopropylmalate <=> 2-Isopropylmaleate + H2O (R04001, EC 4.2.1.33). Catalysed by 3-isopropylmalate/(R)-2-methylmalate dehydratase large subunit: NXS98_00345; 3-isopropylmalate/(R)-2-methylmalate dehydratase small subunit: NXS98_08510.
(3) (2R,3S)-3-Isopropylmalate => 4-Methyl-2-oxopentanoate. (2R,3S)-3-Isopropylmalate + NAD+ <=> (2S)-2-Isopropyl-3-oxosuccinate + NADH + H+ (R04426, EC 1.1.1.85). Catalysed by 3-isopropylmalate dehydrogenase: NXS98_10335. Then: 4-Methyl-2-oxopentanoate + CO2 <=> (2S)-2-Isopropyl-3-oxosuccinate (R01652). Non-enzymatic.

## Reaction sequence 5
(1) Pyruvate + Thiamin diphosphate => 2-(alpha-Hydroxyethyl)thiamine diphosphate. Pyruvate + Thiamin diphosphate <=> 2-(alpha-Hydroxyethyl)thiamine diphosphate + CO2 (R00014, EC 1.2.4.1, 2.2.1.6). Catalysed by pyruvate dehydrogenase E1 component: aceE (NXS98_11495); acetolactate synthase I/II/III large subunit: NXS98_05775; acetolactate synthase I/III small subunit: ilvN.
(2) 2-(alpha-Hydroxyethyl)thiamine diphosphate + Enzyme N6-(lipoyl)lysine <=> [Dihydrolipoyllysine-residue acetyltransferase] S-acetyldihydrolipoyllysine + Thiamin diphosphate (R03270, EC 1.2.4.1). Catalysed by pyruvate dehydrogenase E1 component: aceE.
(3) [Dihydrolipoyllysine-residue acetyltransferase] S-acetyldihydrolipoyllysine => Acetyl-CoA + Enzyme N6-(dihydrolipoyl)lysine. Acetyl-CoA + Enzyme N6-(dihydrolipoyl)lysine <=> CoA + [Dihydrolipoyllysine-residue acetyltransferase] S-acetyldihydrolipoyllysine (R02569, EC 2.3.1.12). Catalysed by pyruvate dehydrogenase E2 component (dihydrolipoyllysine-residue acetyltransferase): NXS98_16930, NXS98_17370.
Alternative to steps 1-3: Pyruvate => Acetyl-CoA. Pyruvate + CoA + NAD+ <=> Acetyl-CoA + CO2 + NADH + H+ (R00209, EC 1.2.1.104). Catalysed by pyruvate dehydrogenase E1 component: aceE; dihydrolipoyl dehydrogenase: lpdA (NXS98_01650), lpdA (NXS98_17375); pyruvate dehydrogenase E2 component (dihydrolipoyllysine-residue acetyltransferase): NXS98_16930, NXS98_17370. Alternatively: 2 Reduced ferredoxin + Acetyl-CoA + CO2 + 2 H+ <=> 2 Oxidized ferredoxin + Pyruvate + CoA (R01196, EC 1.2.7.1, 1.2.7.11). Catalysed by 2-oxoglutarate/2-oxoacid ferredoxin oxidoreductase subunit alpha: NXS98_12895; 2-oxoglutarate/2-oxoacid ferredoxin oxidoreductase subunit beta: NXS98_12900; pyruvate-ferredoxin/flavodoxin oxidoreductase: nifJ (NXS98_11215). Alternatively: Pyruvate + CoA + Oxidized flavodoxin <=> Acetyl-CoA + CO2 + Reduced flavodoxin (R10866, EC 1.2.8.1). Catalysed by pyruvate-ferredoxin/flavodoxin oxidoreductase: nifJ.
(4) Enzyme N6-(dihydrolipoyl)lysine => Enzyme N6-(lipoyl)lysine. Enzyme N6-(dihydrolipoyl)lysine + NAD+ <=> Enzyme N6-(lipoyl)lysine + NADH + H+ (R07618, EC 1.8.1.4). Catalysed by dihydrolipoyl dehydrogenase: lpdA.

## Reaction sequence 6 (genes listed for only part of it)
(1) Pyruvate => (R)-2-Methylmalate. Reaction R07399. No gene is listed for this step.
(2) (R)-2-Methylmalate => 2-Methylmaleate. (R)-2-Methylmalate <=> 2-Methylmaleate + H2O (R03896, EC 4.2.1.35). Catalysed by 3-isopropylmalate/(R)-2-methylmalate dehydratase large subunit: NXS98_00345; 3-isopropylmalate/(R)-2-methylmalate dehydratase small subunit: NXS98_08510.
(3) 2-Methylmaleate => D-erythro-3-Methylmalate. 2-Methylmaleate + H2O <=> D-erythro-3-Methylmalate (R03898, EC 4.2.1.35). Catalysed by 3-isopropylmalate/(R)-2-methylmalate dehydratase large subunit: NXS98_00345; 3-isopropylmalate/(R)-2-methylmalate dehydratase small subunit: NXS98_08510.
(4) D-erythro-3-Methylmalate => 2-Oxobutanoate. 2-Oxobutanoate + CO2 + NADH + H+ <=> D-erythro-3-Methylmalate + NAD+ (R00994, EC 1.1.1.85). Catalysed by 3-isopropylmalate dehydrogenase: NXS98_10335.

## Further reactions
LysW-gamma-L-alpha-aminoadipate 6-semialdehyde => LysW-gamma-L-lysine. LysW-gamma-L-alpha-aminoadipate 6-semialdehyde + L-Glutamate <=> LysW-gamma-L-lysine + 2-Oxoglutarate (R09778, EC 2.6.1.118). Catalysed by [amino-group carrier protein]-gamma-(L-lysyl/L-ornithyl)-L-glutamate aminotransferase: NXS98_10400.
LysW-L-glutamate 5-semialdehyde => LysW-L-ornithine. LysW-L-glutamate 5-semialdehyde + L-Glutamate <=> LysW-L-ornithine + 2-Oxoglutarate (R10932, EC 2.6.1.-). Catalysed by [amino-group carrier protein]-gamma-(L-lysyl/L-ornithyl)-L-glutamate aminotransferase: NXS98_10400.
L-Aspartate => 4-Phospho-L-aspartate. ATP + L-Aspartate <=> ADP + 4-Phospho-L-aspartate (R00480, EC 2.7.2.4). Catalysed by aspartate kinase: NXS98_12590.
4-Phospho-L-aspartate => L-Aspartate 4-semialdehyde. L-Aspartate 4-semialdehyde + Orthophosphate + NADP+ <=> 4-Phospho-L-aspartate + NADPH + H+ (R02291, EC 1.2.1.11). Catalysed by aspartate-semialdehyde dehydrogenase: NXS98_04410.
Links 2-Oxoglutarate + L-Phenylalanine and L-Glutamate + Phenylpyruvate. L-Phenylalanine + 2-Oxoglutarate <=> Phenylpyruvate + L-Glutamate (R00694, EC 2.6.1.1). Catalysed by aspartate aminotransferase: NXS98_13680.
Links 2-Oxoglutarate + L-Tyrosine and L-Glutamate + 3-(4-Hydroxyphenyl)pyruvate. L-Tyrosine + 2-Oxoglutarate <=> 3-(4-Hydroxyphenyl)pyruvate + L-Glutamate (R00734, EC 2.6.1.1). Catalysed by aspartate aminotransferase: NXS98_13680.
2-Oxoglutarate => Succinyl-CoA. 2 Reduced ferredoxin + Succinyl-CoA + CO2 + 2 H+ <=> 2 Oxidized ferredoxin + 2-Oxoglutarate + CoA (R01197, EC 1.2.7.11, 1.2.7.3). Catalysed by 2-oxoglutarate/2-oxoacid ferredoxin oxidoreductase subunit alpha: NXS98_12895; 2-oxoglutarate/2-oxoacid ferredoxin oxidoreductase subunit beta: NXS98_12900.
2-Oxoglutarate => Succinyl-CoA. 2-Oxoglutarate + CoA + NAD+ <=> Succinyl-CoA + CO2 + NADH + H+ (R08549, EC 1.2.1.105). Catalysed by 2-oxoglutarate dehydrogenase E1 component: NXS98_11295; dihydrolipoyl dehydrogenase: lpdA; 2-oxoglutarate dehydrogenase E2 component (dihydrolipoamide succinyltransferase): odhB (NXS98_11290).
2-Oxoadipate => Glutaryl-CoA. 2-Oxoadipate + CoA + NAD+ <=> Glutaryl-CoA + CO2 + NADH + H+ (R01933, EC 1.2.1.-). Catalysed by dihydrolipoyl dehydrogenase: lpdA; 2-oxoglutarate dehydrogenase E2 component (dihydrolipoamide succinyltransferase): odhB.
3-Methyl-2-oxobutanoic acid => 2-Methylpropanoyl-CoA. 3-Methyl-2-oxobutanoic acid + CoA + NAD+ <=> 2-Methylpropanoyl-CoA + CO2 + NADH + H+ (R01210, EC 1.2.1.25). Catalysed by dihydrolipoyl dehydrogenase: lpdA.
2-Oxobutanoate <=> (S)-2-Aminobutanoate. (S)-2-Aminobutanoate + 2-Oxoglutarate <=> 2-Oxobutanoate + L-Glutamate (R10991, EC 2.6.1.42). Catalysed by branched-chain amino acid aminotransferase: NXS98_02590, ilvE.
(S)-3-Methyl-2-oxopentanoic acid => (S)-2-Methylbutanoyl-CoA. (S)-3-Methyl-2-oxopentanoic acid + CoA + NAD+ <=> (S)-2-Methylbutanoyl-CoA + CO2 + NADH + H+ (R03171, EC 1.2.1.25). Catalysed by dihydrolipoyl dehydrogenase: lpdA.
Oxaloacetate <=> L-Aspartate. L-Aspartate + 2-Oxoglutarate <=> Oxaloacetate + L-Glutamate (R00355, EC 2.6.1.1). Catalysed by aspartate aminotransferase: NXS98_13680.
alpha-Isopropylmalate => (2R,3S)-3-Isopropylmalate. (2R,3S)-3-Isopropylmalate <=> alpha-Isopropylmalate (R10170, EC 4.2.1.33). Catalysed by 3-isopropylmalate/(R)-2-methylmalate dehydratase large subunit: NXS98_00345; 3-isopropylmalate/(R)-2-methylmalate dehydratase small subunit: NXS98_08510.
(2R,3S)-3-Isopropylmalate => 4-Methyl-2-oxopentanoate. (2R,3S)-3-Isopropylmalate + NAD+ <=> 4-Methyl-2-oxopentanoate + CO2 + NADH + H+ (R10052, EC 1.1.1.85). Catalysed by 3-isopropylmalate dehydrogenase: NXS98_10335.
4-Methyl-2-oxopentanoate <=> L-Leucine. L-Leucine + 2-Oxoglutarate <=> 4-Methyl-2-oxopentanoate + L-Glutamate (R01090, EC 2.6.1.42). Catalysed by branched-chain amino acid aminotransferase: NXS98_02590, ilvE.
4-Methyl-2-oxopentanoate => 3-Methylbutanoyl-CoA. 4-Methyl-2-oxopentanoate + CoA + NAD+ <=> 3-Methylbutanoyl-CoA + CO2 + NADH + H+ (R01651, EC 1.2.1.25). Catalysed by dihydrolipoyl dehydrogenase: lpdA.
2-(2'-Methylthio)ethylmalic acid <=> 3-(2'-Methylthio)ethylmalic acid (R08620, EC 4.2.1.170). Catalysed by 3-isopropylmalate/(R)-2-methylmalate dehydratase large subunit: NXS98_00345.
Links 2-Oxo-5-methylthiopentanoic acid and Homomethionine. 2-Oxo-5-methylthiopentanoic acid + L-Amino acid <=> Homomethionine + 2-Oxo acid (R08622, EC 2.6.1.-). Catalysed by branched-chain amino acid aminotransferase: NXS98_02590, ilvE.
2-(3'-Methylthio)propylmalic acid <=> 3-(3'-Methylthio)propylmalic acid (R08624, EC 4.2.1.170). Catalysed by 3-isopropylmalate/(R)-2-methylmalate dehydratase large subunit: NXS98_00345.
Links 2-Oxo-6-methylthiohexanoic acid and Dihomomethionine. 2-Oxo-6-methylthiohexanoic acid + L-Amino acid <=> Dihomomethionine + 2-Oxo acid (R08626, EC 2.6.1.-). Catalysed by branched-chain amino acid aminotransferase: NXS98_02590, ilvE.
2-(4'-Methylthio)butylmalic acid <=> 3-(4'-Methylthio)butylmalic acid (R08628, EC 4.2.1.170). Catalysed by 3-isopropylmalate/(R)-2-methylmalate dehydratase large subunit: NXS98_00345.
2-(5'-Methylthio)pentylmalic acid <=> 3-(5'-Methylthio)pentylmalic acid (R08634, EC 4.2.1.170). Catalysed by 3-isopropylmalate/(R)-2-methylmalate dehydratase large subunit: NXS98_00345.
2-(6'-Methylthio)hexylmalic acid <=> 3-(6'-Methylthio)hexylmalic acid (R08641, EC 4.2.1.170). Catalysed by 3-isopropylmalate/(R)-2-methylmalate dehydratase large subunit: NXS98_00345.
2-(7'-Methylthio)heptylmalic acid <=> 3-(7'-Methylthio)heptylmalic acid (R08645, EC 4.2.1.170). Catalysed by 3-isopropylmalate/(R)-2-methylmalate dehydratase large subunit: NXS98_00345.

The pathway described above: 2-Oxocarboxylic acid metabolism - Fontisphaera persica
KEGG pathway fpes01210
Class: Pathway map

2-Oxocarboxylic acids, also called 2-oxo acids and alpha-keto acids, are the most elementary set of metabolites that includes pyruvate (2-oxopropanoate), 2-oxobutanoate, oxaloacetate (2-oxosuccinate) and 2-oxoglutarate. This diagram illustrates the architecture of chain extension and modification reaction modules for 2-oxocarboxylic acids. The chain extension module RM001 is a tricarboxylic pathway where acetyl-CoA derived carbon is used to extend the chain length by one. The chain modification modules RM002 (including RM032) and RM033, together with a reductive amination step (RC00006 or RC00036), generate basic and branched-chain amino acids, respectively. The modification module RM030 is used in the biosynthesis of glucosinolates, a class of plant secondary metabolites, for conversion to oxime followed by addition of thio-glucose moiety. Furthermore, the chain extension from 2-oxoadipate to 2-oxosuberate is followed by coenzyme B biosynthesis in methonogenic archaea.

## Modules complete in this genome
Valine/isoleucine biosynthesis, pyruvate => valine / 2-oxobutanoate => isoleucine (M00019)
Ornithine biosynthesis, glutamate => ornithine (M00028)
Citrate cycle, first carbon oxidation, oxaloacetate => 2-oxoglutarate (M00010)
Leucine biosynthesis, 2-oxoisovalerate => 2-oxoisocaproate (M00432)
Pyruvate oxidation, pyruvate => acetyl-CoA (M00307)
